One subsystem of Lactobacillus crispatus strain UMNLC12 (Tjmoutinho/Lactobacillus), a genome-scale metabolic model of Lactobacillus crispatus: 3 reactions and 1 gene.
The model file names no subsystems; reactions are grouped by the subsystem or pathway that their identifiers have in BiGG, VMH, KEGG or MetaCyc, so a group may be only a fragment of its pathway.

1. 4-hydroxy-5-phenyltetrahydro-1,3-oxazin-2-one:NAD+ oxidoreductase, EC 1.1.1.1
   NAD + 4-Hydroxy-5-phenyltetrahydro-1,3-oxazin-2-one <=> NADH + H+ + 5-Phenyl-1,3-oxazinane-2,4-dione  (cytosol)
   Genes: 47770__SBML_DOTNSBML_DOT__peg_._1167

2. alcophosphamide:NAD+ oxidoreductase, EC 1.1.1.1
   NADH + H+ + Aldophosphamide <=> NAD + Alcophosphamide  (cytosol)
   Genes: 47770__SBML_DOTNSBML_DOT__peg_._1167

3. 2-phenyl-1,3-propanediol monocarbamate:NAD+ oxidoreductase, EC 1.1.1.1
   NAD + 2-Phenyl-1,3-propanediol monocarbamate <=> NADH + H+ + 3-Carbamoyl-2-phenylpropionaldehyde  (cytosol)
   Genes: 47770__SBML_DOTNSBML_DOT__peg_._1167

Subsystem: Drug metabolism - cytochrome P450